A KEGG organism pathway
Organism: Acetivibrio clariflavus (Prokaryotes > Bacteria > Clostridia > Acetivibrio)
The steps and any description are KEGG's general ones. This genome's genes are matched to them by orthology.

## Reaction sequence 1
Step 1: Acetyl-CoA <=> Acetyl phosphate. Acetyl-CoA + Orthophosphate <=> CoA + Acetyl phosphate (R00230, EC 2.3.1.8). Catalysed by phosphate acetyltransferase: Clocl_2524.
Step 2: Acetyl phosphate <=> Acetate. ATP + Acetate <=> ADP + Acetyl phosphate (R00315, EC 2.7.2.1). Catalysed by acetate kinase: Clocl_2523.

## Reaction sequence 2 (genes listed for only part of it)
Step 1: Acetyl-CoA <=> Pyruvate. 2 Reduced ferredoxin + Acetyl-CoA + CO2 + 2 H+ <=> 2 Oxidized ferredoxin + Pyruvate + CoA (R01196, EC 1.2.7.1, 1.2.7.11). Catalysed by pyruvate ferredoxin oxidoreductase alpha subunit: Clocl_2720; pyruvate ferredoxin oxidoreductase beta subunit: Clocl_2719; pyruvate ferredoxin oxidoreductase delta subunit: Clocl_2721; pyruvate ferredoxin oxidoreductase gamma subunit: Clocl_2722; 2-oxoglutarate/2-oxoacid ferredoxin oxidoreductase subunit alpha: Clocl_1343; 2-oxoglutarate/2-oxoacid ferredoxin oxidoreductase subunit beta: Clocl_1344; pyruvate-ferredoxin/flavodoxin oxidoreductase: Clocl_0023, Clocl_0628, Clocl_0756. Alternatively: Pyruvate + CoA + Oxidized flavodoxin <=> Acetyl-CoA + CO2 + Reduced flavodoxin (R10866, EC 1.2.8.1). Catalysed by pyruvate-ferredoxin/flavodoxin oxidoreductase: Clocl_0023, Clocl_0628, Clocl_0756.
Step 2: Pyruvate <=> Phosphoenolpyruvate. ATP + Pyruvate + H2O <=> AMP + Phosphoenolpyruvate + Orthophosphate (R00199, EC 2.7.9.2). Catalysed by pyruvate, water dikinase: Clocl_0927. Alternatively: ATP + Pyruvate + Orthophosphate <=> AMP + Phosphoenolpyruvate + Diphosphate (R00206, EC 2.7.9.1). Catalysed by pyruvate, orthophosphate dikinase: Clocl_2755.
Step 3: Phosphoenolpyruvate <=> Oxaloacetate. Reaction R00345. No gene is listed for this step.
Step 4: Oxaloacetate <=> (S)-Malate. Reaction R00342. No gene is listed for this step.
Step 5: (S)-Malate <=> Fumarate. (S)-Malate <=> Fumarate + H2O (R01082, EC 4.2.1.2). Catalysed by fumarate hydratase subunit alpha: Clocl_3292; fumarate hydratase subunit beta: Clocl_3291.
Step 6: Fumarate <=> Succinate. Reaction R02164 or R00402. No gene is listed for this step.
Step 7: Succinate <=> Succinyl-CoA. Reaction R00405. No gene is listed for this step.
Step 8: Succinyl-CoA <=> 2-Oxoglutarate. 2 Reduced ferredoxin + Succinyl-CoA + CO2 + 2 H+ <=> 2 Oxidized ferredoxin + 2-Oxoglutarate + CoA (R01197, EC 1.2.7.11, 1.2.7.3). Catalysed by 2-oxoglutarate/2-oxoacid ferredoxin oxidoreductase subunit alpha: Clocl_1343; 2-oxoglutarate/2-oxoacid ferredoxin oxidoreductase subunit beta: Clocl_1344; 2-oxoglutarate ferredoxin oxidoreductase subunit delta: Clocl_1342; 2-oxoglutarate ferredoxin oxidoreductase subunit gamma: Clocl_1345.
Step 9: 2-Oxoglutarate <=> Isocitrate. Isocitrate + NADP+ <=> 2-Oxoglutarate + CO2 + NADPH + H+ (R00267, EC 1.1.1.42). Catalysed by isocitrate dehydrogenase: Clocl_1077.
Step 10: Isocitrate <=> cis-Aconitate. Isocitrate <=> cis-Aconitate + H2O (R01900, EC 4.2.1.3). Catalysed by aconitate hydratase: Clocl_3832.
Step 11: cis-Aconitate <=> Citrate. Citrate <=> cis-Aconitate + H2O (R01325, EC 4.2.1.3). Catalysed by aconitate hydratase: Clocl_3832.
Step 12: Citrate <=> (3S)-Citryl-CoA. Reaction R01322. No gene is listed for this step.
Step 13: (3S)-Citryl-CoA <=> Oxaloacetate + Acetyl-CoA. Reaction R00354. No gene is listed for this step.

## Reaction sequence 3 (genes listed for only part of it)
Step 1: CO2 + D-Ribulose 1,5-bisphosphate <=> 3-Phospho-D-glycerate. Reaction R00024. No gene is listed for this step.
Step 2: 3-Phospho-D-glycerate <=> 3-Phospho-D-glyceroyl phosphate. ATP + 3-Phospho-D-glycerate <=> ADP + 3-Phospho-D-glyceroyl phosphate (R01512, EC 2.7.2.3). Catalysed by phosphoglycerate kinase: Clocl_1153.
Step 3: 3-Phospho-D-glyceroyl phosphate <=> D-Glyceraldehyde 3-phosphate. D-Glyceraldehyde 3-phosphate + Orthophosphate + NAD+ <=> 3-Phospho-D-glyceroyl phosphate + NADH + H+ (R01061, EC 1.2.1.12). Catalysed by glyceraldehyde 3-phosphate dehydrogenase (phosphorylating): Clocl_1152.
Step 4: D-Glyceraldehyde 3-phosphate <=> Glycerone phosphate (R01015, EC 5.3.1.1). Catalysed by triosephosphate isomerase (TIM): Clocl_1154.
Step 5: D-Glyceraldehyde 3-phosphate + Glycerone phosphate <=> D-Fructose 1,6-bisphosphate. D-Fructose 1,6-bisphosphate <=> Glycerone phosphate + D-Glyceraldehyde 3-phosphate (R01068, EC 4.1.2.13). Catalysed by fructose-bisphosphate aldolase, class II: Clocl_3108.
Step 6: D-Fructose 1,6-bisphosphate <=> D-Fructose 6-phosphate. Reaction R00762. No gene is listed for this step.
Step 7: D-Fructose 6-phosphate + D-Glyceraldehyde 3-phosphate <=> D-Erythrose 4-phosphate + D-Xylulose 5-phosphate (R01067, EC 2.2.1.1). Catalysed by transketolase: Clocl_0414, Clocl_0415, Clocl_1012, Clocl_1013, Clocl_1257, Clocl_1258.
Step 8: D-Erythrose 4-phosphate + Glycerone phosphate <=> Sedoheptulose 1,7-bisphosphate. Sedoheptulose 1,7-bisphosphate <=> Glycerone phosphate + D-Erythrose 4-phosphate (R01829, EC 4.1.2.13). Catalysed by fructose-bisphosphate aldolase, class II: Clocl_3108.
Step 9: From the product of step 7: D-Erythrose 4-phosphate + D-Fructose 6-phosphate <=> Sedoheptulose 7-phosphate + D-Glyceraldehyde 3-phosphate. Reaction R08575. No gene is listed for this step.
Step 10: From the product of step 8: Sedoheptulose 1,7-bisphosphate <=> Sedoheptulose 7-phosphate. Reaction R01845. No gene is listed for this step.
Step 11: Sedoheptulose 7-phosphate + D-Glyceraldehyde 3-phosphate <=> D-Ribose 5-phosphate + D-Xylulose 5-phosphate (R01641, EC 2.2.1.1). Catalysed by transketolase: Clocl_0414, Clocl_0415, Clocl_1012, Clocl_1013, Clocl_1257, Clocl_1258.
Step 12: D-Ribose 5-phosphate <=> D-Ribulose 5-phosphate (R01056, EC 5.3.1.6). Catalysed by ribose 5-phosphate isomerase B: Clocl_0289.
Step 13: From the product of step 11: D-Xylulose 5-phosphate <=> D-Ribulose 5-phosphate. D-Ribulose 5-phosphate <=> D-Xylulose 5-phosphate (R01529, EC 5.1.3.1). Catalysed by ribulose-phosphate 3-epimerase: Clocl_2564.
Step 14: D-Ribulose 5-phosphate <=> D-Ribulose 1,5-bisphosphate. Reaction R01523. No gene is listed for this step.

## Reaction sequence 4 (genes listed for only part of it)
Step 1: beta-D-Glucose 6-phosphate <=> D-Glucono-1,5-lactone 6-phosphate. Reaction R02736 or R10907. No gene is listed for this step.
Step 2: D-Glucono-1,5-lactone 6-phosphate <=> 6-Phospho-D-gluconate. Reaction R02035. No gene is listed for this step.
Step 3: 6-Phospho-D-gluconate <=> D-Ribulose 5-phosphate. Reaction R01528 or R10221. No gene is listed for this step.
Step 4: D-Ribulose 5-phosphate <=> D-Xylulose 5-phosphate. Reaction R01529 (Clocl_2564), as in step 13 of reaction sequence 3.
Step 5: From the product of step 3: D-Ribulose 5-phosphate <=> D-Ribose 5-phosphate. Reaction R01056 (Clocl_0289), as in step 12 of reaction sequence 3.
Step 6: D-Ribose 5-phosphate + D-Xylulose 5-phosphate <=> Sedoheptulose 7-phosphate + D-Glyceraldehyde 3-phosphate. Reaction R01641 (Clocl_0414, Clocl_0415, Clocl_1012, Clocl_1013, Clocl_1257, Clocl_1258), as in step 11 of reaction sequence 3.
Step 7: Sedoheptulose 7-phosphate + D-Glyceraldehyde 3-phosphate <=> D-Erythrose 4-phosphate + D-Fructose 6-phosphate. Reaction R08575. No gene is listed for this step.
Step 8: D-Erythrose 4-phosphate + D-Xylulose 5-phosphate <=> D-Fructose 6-phosphate + D-Glyceraldehyde 3-phosphate. Reaction R01067 (Clocl_0414, Clocl_0415, Clocl_1012, Clocl_1013, Clocl_1257, Clocl_1258), as in step 7 of reaction sequence 3.
Step 9: D-Fructose 6-phosphate <=> alpha-D-Glucose 6-phosphate. alpha-D-Glucose 6-phosphate <=> D-Fructose 6-phosphate (R13199, EC 5.3.1.9). Catalysed by glucose-6-phosphate isomerase: Clocl_1322.
Step 10: alpha-D-Glucose 6-phosphate <=> beta-D-Glucose 6-phosphate (R02739, EC 5.3.1.9). Catalysed by glucose-6-phosphate isomerase: Clocl_1322.

## Reaction sequence 5 (genes listed for only part of it)
Step 1: Sulfate <=> Adenylyl sulfate. ATP + Sulfate <=> Diphosphate + Adenylyl sulfate (R00529, EC 2.7.7.4). Catalysed by bifunctional enzyme CysN/CysC: Clocl_3417; sulfate adenylyltransferase subunit 2: Clocl_3418.
Step 2: Adenylyl sulfate <=> 3'-Phosphoadenylyl sulfate. ATP + Adenylyl sulfate <=> ADP + 3'-Phosphoadenylyl sulfate (R00509, EC 2.7.1.25). Catalysed by bifunctional enzyme CysN/CysC: Clocl_3417.
Step 3: 3'-Phosphoadenylyl sulfate <=> Sulfite. Thioredoxin + 3'-Phosphoadenylyl sulfate <=> Thioredoxin disulfide + Sulfite + Adenosine 3',5'-bisphosphate (R02021, EC 1.8.4.8). Catalysed by phosphoadenosine phosphosulfate reductase: Clocl_3419.
Step 4: Sulfite <=> Hydrogen sulfide. Reaction R00858 or R00859. No gene is listed for this step.

## Further reactions
- 2-Hydroxymuconate <=> gamma-Oxalocrotonate (R03966, EC 5.3.2.6). Catalysed by 4-oxalocrotonate tautomerase: Clocl_0827.
- 4-Hydroxy-2-oxopentanoate <=> Pyruvate + Acetaldehyde. Acetaldehyde + Pyruvate <=> 4-Hydroxy-2-oxopentanoate (R00750, EC 4.1.3.39). Catalysed by 4-hydroxy 2-oxovalerate aldolase: Clocl_3102.
- Acetaldehyde <=> Acetyl-CoA. Acetaldehyde + CoA + NAD+ <=> Acetyl-CoA + NADH + H+ (R00228, EC 1.2.1.10). Catalysed by acetaldehyde dehydrogenase / alcohol dehydrogenase: Clocl_0117.
- 2-Hydroxy-5-methyl-cis,cis-muconate <=> 2-Oxo-5-methyl-cis-muconate (R05389, EC 5.3.2.6). Catalysed by 4-oxalocrotonate tautomerase: Clocl_0827.
- Oxaloacetate + Acetyl-CoA <=> Citrate. Citrate + CoA <=> Acetyl-CoA + H2O + Oxaloacetate (R00351, EC 2.3.3.1, 2.3.3.5). Catalysed by citrate synthase: Clocl_3344, Clocl_3833.
- Isocitrate <=> Oxalosuccinate. Isocitrate + NADP+ <=> Oxalosuccinate + NADPH + H+ (R01899, EC 1.1.1.42). Catalysed by isocitrate dehydrogenase: Clocl_1077.
- Oxalosuccinate <=> 2-Oxoglutarate. Oxalosuccinate <=> 2-Oxoglutarate + CO2 (R00268, EC 1.1.1.42). Catalysed by isocitrate dehydrogenase: Clocl_1077.
- 2-Oxoglutarate <=> L-Glutamate. L-Glutamate + NADP+ + H2O <=> 2-Oxoglutarate + Ammonia + NADPH + H+ (R00248, EC 1.4.1.13, 1.4.1.4). Catalysed by glutamate dehydrogenase (NADP+): Clocl_0082; glutamate synthase (NADPH) large chain: Clocl_0016; glutamate synthase (NADPH) small chain: Clocl_0015, Clocl_0079.
- Glycine <=> L-Serine. 5,10-Methylenetetrahydrofolate + Glycine + H2O <=> Tetrahydrofolate + L-Serine (R00945, EC 2.1.2.1). Catalysed by glycine hydroxymethyltransferase: Clocl_1445, Clocl_2938.
- 2-Phospho-D-glycerate <=> Phosphoenolpyruvate. 2-Phospho-D-glycerate <=> Phosphoenolpyruvate + H2O (R00658, EC 4.2.1.11). Catalysed by enolase 1/2/3: Clocl_1193.
- Phenylacetic acid <=> Phenylacetyl-CoA. ATP + Phenylacetic acid + CoA <=> AMP + Diphosphate + Phenylacetyl-CoA (R02539, EC 6.2.1.30). Catalysed by phenylacetate-CoA ligase: Clocl_1735, Clocl_2724.
- Acetate <=> Acetyl-CoA. ATP + Acetate + CoA <=> AMP + Diphosphate + Acetyl-CoA (R00235, EC 6.2.1.1). Catalysed by acetyl-CoA synthetase: Clocl_2592.
- CO2 <=> CO. CO + H2O + 2 Oxidized ferredoxin <=> CO2 + 2 Reduced ferredoxin + 2 H+ (R07157, EC 1.2.7.4). Catalysed by anaerobic carbon-monoxide dehydrogenase catalytic subunit: Clocl_0520, Clocl_0806.
- Formate + Tetrahydrofolate <=> 10-Formyltetrahydrofolate. Tetrahydrofolate + Formate + ATP <=> ADP + Orthophosphate + 10-Formyltetrahydrofolate (R00943, EC 6.3.4.3). Catalysed by formate--tetrahydrofolate ligase: Clocl_0029.
- 10-Formyltetrahydrofolate <=> 5,10-Methenyltetrahydrofolate. 5,10-Methenyltetrahydrofolate + H2O <=> 10-Formyltetrahydrofolate + H+ (R01655, EC 3.5.4.9). Catalysed by methylenetetrahydrofolate dehydrogenase (NADP+) / methenyltetrahydrofolate cyclohydrolase: Clocl_1404.
- 5,10-Methenyltetrahydrofolate <=> 5,10-Methylenetetrahydrofolate. 5,10-Methylenetetrahydrofolate + NADP+ <=> 5,10-Methenyltetrahydrofolate + NADPH (R01220, EC 1.5.1.5). Catalysed by methylenetetrahydrofolate dehydrogenase (NADP+) / methenyltetrahydrofolate cyclohydrolase: Clocl_1404.
- L-Aspartate <=> 4-Phospho-L-aspartate. ATP + L-Aspartate <=> ADP + 4-Phospho-L-aspartate (R00480, EC 2.7.2.4). Catalysed by aspartate kinase: Clocl_2886.
- 4-Phospho-L-aspartate <=> L-Aspartate 4-semialdehyde. L-Aspartate 4-semialdehyde + Orthophosphate + NADP+ <=> 4-Phospho-L-aspartate + NADPH + H+ (R02291, EC 1.2.1.11). Catalysed by aspartate-semialdehyde dehydrogenase: Clocl_1416.
- L-Ribulose 5-phosphate <=> D-Xylulose 5-phosphate (R05850, EC 5.1.3.4). Catalysed by L-ribulose-5-phosphate 4-epimerase: Clocl_2439.
- Dimethylamine <=> 2-(Methylthio)ethanesulfonate. Dimethylamine + Coenzyme M <=> 2-(Methylthio)ethanesulfonate + Methylamine (R09999, EC 2.1.1.247, 2.1.1.249). Catalysed by dimethylamine corrinoid protein: Clocl_2304, Clocl_2711.
- D-Galacturonate <=> D-Tagaturonate (R01983, EC 5.3.1.12). Catalysed by glucuronate isomerase: Clocl_3004.
- D-Fructose 6-phosphate <=> D-Fructose 1,6-bisphosphate. ATP + D-Fructose 6-phosphate <=> ADP + D-Fructose 1,6-bisphosphate (R00756, EC 2.7.1.11). Catalysed by 6-phosphofructokinase 1: Clocl_2229; ATP-dependent phosphofructokinase / diphosphate-dependent phosphofructokinase: Clocl_1150, Clocl_3109.
- Methanol <=> 2-(Methylthio)ethanesulfonate. Methanol + Coenzyme M <=> 2-(Methylthio)ethanesulfonate + H2O (R09098, EC 2.1.1.90). Catalysed by methanol---5-hydroxybenzimidazolylcobamide Co-methyltransferase: Clocl_0783.
- Nitrite <=> Ammonia. Ammonia + 2 H2O + 6 Oxidized ferredoxin <=> Nitrite + 6 Reduced ferredoxin + 6 H+ (R00790, EC 1.7.7.1). Catalysed by ferredoxin-nitrite reductase: Clocl_3420.
- (Z)-But-2-ene-1,2,3-tricarboxylate <=> (2S,3R)-3-Hydroxybutane-1,2,3-tricarboxylate. (2S,3R)-3-Hydroxybutane-1,2,3-tricarboxylate <=> (Z)-But-2-ene-1,2,3-tricarboxylate + H2O (R04425, EC 4.2.1.99). Catalysed by aconitate hydratase A / 2-methylisocitrate dehydratase: Clocl_3832.
- Acetaldehyde <=> Acetate. Acetaldehyde + NAD+ + H2O <=> Acetate + NADH + H+ (R00710, EC 1.2.1.3). Catalysed by aldehyde dehydrogenase (NAD+): Clocl_3758.
- Acetylene <=> Ethylene. Acetylene + Reduced ferredoxin + 2 H+ + ATP + H2O <=> Ethylene + Oxidized ferredoxin + ADP + Orthophosphate (R05496, EC 1.18.6.1). Catalysed by nitrogenase molybdenum-iron protein alpha chain: Clocl_1264, Clocl_1281, Clocl_2139, Clocl_2301, Clocl_3788; nitrogenase iron protein NifH: Clocl_1261, Clocl_2140, Clocl_2292; nitrogenase molybdenum-iron protein beta chain: Clocl_1265, Clocl_1280, Clocl_2138, Clocl_2302, Clocl_3789.
- Pyruvate <=> Phosphoenolpyruvate. ATP + Pyruvate <=> ADP + Phosphoenolpyruvate (R00200, EC 2.7.1.40). Catalysed by pyruvate kinase: Clocl_1090.
- Pyruvate <=> Acetyl-CoA. Acetyl-CoA + Formate <=> CoA + Pyruvate (R00212, EC 2.3.1.54). Catalysed by formate C-acetyltransferase: Clocl_0907, Clocl_1930, Clocl_3110.
- Oxaloacetate <=> Phosphoenolpyruvate. GTP + Oxaloacetate <=> GDP + Phosphoenolpyruvate + CO2 (R00431, EC 4.1.1.32). Catalysed by phosphoenolpyruvate carboxykinase (GTP): Clocl_0992.
- Oxaloacetate <=> Phosphoenolpyruvate. ITP + Oxaloacetate <=> IDP + Phosphoenolpyruvate + CO2 (R00726, EC 4.1.1.32). Catalysed by phosphoenolpyruvate carboxykinase (GTP): Clocl_0992.
- L-Glutamate <=> L-Glutamine. 2 L-Glutamate + NADP+ <=> L-Glutamine + 2-Oxoglutarate + NADPH + H+ (R00114, EC 1.4.1.13). Catalysed by glutamate synthase (NADPH) large chain: Clocl_0016; glutamate synthase (NADPH) small chain: Clocl_0015, Clocl_0079.
- L-Glutamate <=> L-Glutamyl-tRNA(Glu). tRNA(Glu) + L-Glutamate + ATP <=> L-Glutamyl-tRNA(Glu) + Diphosphate + AMP (R05578, EC 6.1.1.17). Catalysed by glutamyl-tRNA synthetase: Clocl_0943.
- L-Glutamyl-tRNA(Glu) <=> (S)-4-Amino-5-oxopentanoate. L-Glutamyl-tRNA(Glu) + NADPH + H+ <=> (S)-4-Amino-5-oxopentanoate + tRNA(Glu) + NADP+ (R04109, EC 1.2.1.70). Catalysed by glutamyl-tRNA reductase: Clocl_1783, Clocl_3592.
- (S)-4-Amino-5-oxopentanoate <=> 5-Aminolevulinate. 5-Aminolevulinate <=> (S)-4-Amino-5-oxopentanoate (R02272, EC 5.4.3.8). Catalysed by glutamate-1-semialdehyde 2,1-aminomutase: Clocl_1788, Clocl_3586.
- 5-Aminolevulinate <=> Porphobilinogen. 2 5-Aminolevulinate <=> Porphobilinogen + 2 H2O (R00036, EC 4.2.1.24). Catalysed by porphobilinogen synthase: Clocl_1787, Clocl_3587.
- Porphobilinogen <=> Hydroxymethylbilane. 4 Porphobilinogen + H2O <=> Hydroxymethylbilane + 4 Ammonia (R00084, EC 2.5.1.61). Catalysed by hydroxymethylbilane synthase: Clocl_1785, Clocl_3589.
- Hydroxymethylbilane <=> Uroporphyrinogen III. Hydroxymethylbilane <=> Uroporphyrinogen III + H2O (R03165, EC 4.2.1.75). Catalysed by uroporphyrinogen III methyltransferase / synthase: Clocl_1786, Clocl_3588.
- Uroporphyrinogen III <=> Precorrin 2. 2 S-Adenosyl-L-methionine + Uroporphyrinogen III <=> 2 S-Adenosyl-L-homocysteine + Precorrin 2 (R03194, EC 2.1.1.107). Catalysed by uroporphyrinogen III methyltransferase / synthase: Clocl_1786, Clocl_3588.
- 3-Phospho-D-glycerate <=> 3-Phosphonooxypyruvate. 3-Phospho-D-glycerate + NAD+ <=> 3-Phosphonooxypyruvate + NADH + H+ (R01513, EC 1.1.1.95). Catalysed by D-3-phosphoglycerate dehydrogenase / 2-oxoglutarate reductase: Clocl_3331.
- Glycerone phosphate <=> Methylglyoxal. Glycerone phosphate <=> Methylglyoxal + Orthophosphate (R01016, EC 4.2.3.3). Catalysed by methylglyoxal synthase: Clocl_1119.
- D-Fructose 6-phosphate <=> D-Fructose 1,6-bisphosphate. Diphosphate + D-Fructose 6-phosphate <=> Orthophosphate + D-Fructose 1,6-bisphosphate (R00764, EC 2.7.1.90). Catalysed by ATP-dependent phosphofructokinase / diphosphate-dependent phosphofructokinase: Clocl_1150, Clocl_3109.
- D-Ribose 5-phosphate <=> 5-Phospho-alpha-D-ribose 1-diphosphate. ATP + D-Ribose 5-phosphate <=> AMP + 5-Phospho-alpha-D-ribose 1-diphosphate (R01049, EC 2.7.6.1). Catalysed by ribose-phosphate pyrophosphokinase: Clocl_0323.
- Glutaconyl-1-CoA <=> Crotonoyl-CoA. Glutaconyl-1-CoA <=> Crotonoyl-CoA + CO2 (R03028, EC 1.3.8.6, 7.2.4.5). Catalysed by carboxybiotin decarboxylase: Clocl_1926; glutaconyl-CoA/methylmalonyl-CoA decarboxylase subunit gamma: Clocl_1498; glutaconyl-CoA/methylmalonyl-CoA decarboxylase subunit delta: Clocl_2258.
- L-Serine <=> O-Acetyl-L-serine. L-Serine + Acetyl-CoA <=> O-Acetyl-L-serine + CoA (R00586, EC 2.3.1.30). Catalysed by serine O-acetyltransferase: Clocl_3981.
- Hydrogen sulfide + O-Acetyl-L-serine <=> Acetate + L-Cysteine. O-Acetyl-L-serine + Hydrogen sulfide <=> L-Cysteine + Acetate (R00897, EC 2.5.1.47). Catalysed by cysteine synthase: Clocl_2202, Clocl_2305.
- L-Serine <=> 5,10-Methylenetetrahydromethanopterin. L-Serine + 5,6,7,8-Tetrahydromethanopterin <=> 5,10-Methylenetetrahydromethanopterin + Glycine + H2O (R09099, EC 2.1.2.1). Catalysed by glycine hydroxymethyltransferase: Clocl_1445, Clocl_2938.
- 2-Phospho-D-glycerate <=> 3-Phospho-D-glycerate (R01518, EC 5.4.2.12). Catalysed by 2,3-bisphosphoglycerate-independent phosphoglycerate mutase: Clocl_1155, Clocl_4004; 2,3-bisphosphoglycerate-independent phosphoglycerate mutase: Clocl_2260.
- alpha-D-Glucose 6-phosphate <=> beta-D-Fructose 6-phosphate (R02740, EC 5.3.1.9). Catalysed by glucose-6-phosphate isomerase: Clocl_1322.
- Formate <=> CO2. Formate + NAD+ <=> H+ + CO2 + NADH (R00519, EC 1.17.1.9). Catalysed by formate dehydrogenase major subunit: Clocl_3357.
- L-Aspartate 4-semialdehyde <=> (2S,4S)-4-Hydroxy-2,3,4,5-tetrahydrodipicolinate. L-Aspartate 4-semialdehyde + Pyruvate <=> (2S,4S)-4-Hydroxy-2,3,4,5-tetrahydrodipicolinate + H2O (R10147, EC 4.3.3.7). Catalysed by 4-hydroxy-tetrahydrodipicolinate synthase: Clocl_2406.
- Ammonia <=> L-Glutamine. ATP + L-Glutamate + Ammonia <=> ADP + Orthophosphate + L-Glutamine (R00253, EC 6.3.1.2). Catalysed by glutamine synthetase: Clocl_1346, Clocl_3945.
- 3'-Phosphoadenylyl sulfate <=> Adenylyl sulfate. 3'-Phosphoadenylyl sulfate + H2O <=> Adenylyl sulfate + Orthophosphate (R00508, EC 3.1.3.7). Catalysed by bifunctional oligoribonuclease and PAP phosphatase NrnA: Clocl_2451.
- O-Succinyl-L-homoserine + Hydrogen sulfide <=> L-Homocysteine + Succinate (R01288, EC 2.5.1.48). Catalysed by cystathionine gamma-synthase: Clocl_3421.
- Nitrogen <=> Ammonia. 16 ATP + Nitrogen + 8 Reduced ferredoxin + 8 H+ + 16 H2O <=> 16 Orthophosphate + 16 ADP + 8 Oxidized ferredoxin + 2 Ammonia + Hydrogen (R05185, EC 1.18.6.1). Catalysed by nitrogenase molybdenum-iron protein alpha chain: Clocl_1264, Clocl_1281, Clocl_2139, Clocl_2301, Clocl_3788; nitrogenase iron protein NifH: Clocl_1261, Clocl_2140, Clocl_2292; nitrogenase molybdenum-iron protein beta chain: Clocl_1265, Clocl_1280, Clocl_2138, Clocl_2302, Clocl_3789.
- D-Glucose 1-phosphate <=> UDP-glucose. UTP + D-Glucose 1-phosphate <=> Diphosphate + UDP-glucose (R00289, EC 2.7.7.9). Catalysed by UTP--glucose-1-phosphate uridylyltransferase: Clocl_4130.
- UDP-glucose <=> UDP-glucuronate. UDP-glucose + H2O + 2 NAD+ <=> UDP-glucuronate + 2 NADH + 2 H+ (R00286, EC 1.1.1.22). Catalysed by UDPglucose 6-dehydrogenase: Clocl_1015, Clocl_2817.
- O-Phospho-L-serine <=> L-Serine. O-Phospho-L-serine + H2O <=> L-Serine + Orthophosphate (R00582, EC 3.1.3.3). Catalysed by phosphoserine phosphatase: Clocl_1853.
- Ethanol <=> Acetaldehyde. Ethanol + NAD+ <=> Acetaldehyde + NADH + H+ (R00754, EC 1.1.1.1). Catalysed by acetaldehyde dehydrogenase / alcohol dehydrogenase: Clocl_0117.
- D-Fructose 1-phosphate <=> Glycerone phosphate. D-Fructose 1-phosphate <=> Glycerone phosphate + D-Glyceraldehyde (R02568, EC 4.1.2.13). Catalysed by fructose-bisphosphate aldolase, class II: Clocl_3108.
- D-Glucose 1-phosphate <=> alpha-D-Glucose. D-Glucose 1-phosphate + H2O <=> alpha-D-Glucose + Orthophosphate (R00947, EC 3.1.3.10). Catalysed by glucose-1-phosphatase: Clocl_2158.
- beta-D-Glucose <=> beta-D-Glucose 6-phosphate. ATP + beta-D-Glucose <=> ADP + beta-D-Glucose 6-phosphate (R01600, EC 2.7.1.2). Catalysed by glucokinase: Clocl_3057, Clocl_3860.
- alpha-D-Glucose <=> alpha-D-Glucose 6-phosphate. ATP + alpha-D-Glucose <=> ADP + alpha-D-Glucose 6-phosphate (R01786, EC 2.7.1.2). Catalysed by glucokinase: Clocl_3057, Clocl_3860.
- D-Glucose 1-phosphate <=> alpha-D-Glucose 6-phosphate (R00959, EC 5.4.2.2). Catalysed by phosphoglucomutase: Clocl_2234.
- Butanal <=> Butanoyl-CoA. Butanal + CoA + NAD+ <=> Butanoyl-CoA + NADH + H+ (R01172, EC 1.2.1.10). Catalysed by acetaldehyde dehydrogenase / alcohol dehydrogenase: Clocl_0117.
- Butanoyl-CoA <=> Crotonoyl-CoA. Butanoyl-CoA + NAD+ <=> Crotonoyl-CoA + NADH + H+ (R01171, EC 1.3.1.44). Catalysed by enoyl-[acyl-carrier protein] reductase / trans-2-enoyl-CoA reductase (NAD+): Clocl_1655.
- D-Glucuronate <=> D-Fructuronate (R01482, EC 5.3.1.12). Catalysed by glucuronate isomerase: Clocl_3004.
- O-Phospho-L-homoserine <=> L-Threonine. O-Phospho-L-homoserine + H2O <=> L-Threonine + Orthophosphate (R01466, EC 4.2.3.1). Catalysed by threonine synthase: Clocl_2892.
- L-Homoserine <=> L-Aspartate 4-semialdehyde. L-Homoserine + NAD+ <=> L-Aspartate 4-semialdehyde + NADH + H+ (R01773, EC 1.1.1.3). Catalysed by homoserine dehydrogenase: Clocl_2887.
- L-Homoserine <=> L-Aspartate 4-semialdehyde. L-Homoserine + NADP+ <=> L-Aspartate 4-semialdehyde + NADPH + H+ (R01775, EC 1.1.1.3). Catalysed by homoserine dehydrogenase: Clocl_2887.
- L-Homoserine <=> O-Succinyl-L-homoserine. Succinyl-CoA + L-Homoserine <=> CoA + O-Succinyl-L-homoserine (R01777, EC 2.3.1.46). Catalysed by homoserine O-succinyltransferase/O-acetyltransferase: Clocl_2206.
- (S)-Lactate <=> Pyruvate. (S)-Lactate + NAD+ <=> Pyruvate + NADH + H+ (R00703, EC 1.1.1.27). Catalysed by L-lactate dehydrogenase: Clocl_1449, Clocl_3325.
- D-Mannonate <=> D-Fructuronate. D-Mannonate + NAD+ <=> D-Fructuronate + NADH + H+ (R02454, EC 1.1.1.57). Catalysed by fructuronate reductase: Clocl_0929.
- LL-2,6-Diaminoheptanedioate <=> meso-2,6-Diaminoheptanedioate (R02735, EC 5.1.1.7). Catalysed by diaminopimelate epimerase: Clocl_3279.
- meso-2,6-Diaminoheptanedioate <=> L-Lysine. meso-2,6-Diaminoheptanedioate <=> L-Lysine + CO2 (R00451, EC 4.1.1.20). Catalysed by diaminopimelate decarboxylase: Clocl_1481.
- D-Allose 6-phosphate <=> D-Allulose 6-phosphate (R09030, EC 5.3.1.6). Catalysed by ribose 5-phosphate isomerase B: Clocl_0289.
- O-Phospho-L-serine <=> 3-Phosphonooxypyruvate. O-Phospho-L-serine + 2-Oxoglutarate <=> 3-Phosphonooxypyruvate + L-Glutamate (R04173, EC 2.6.1.52). Catalysed by phosphoserine aminotransferase: Clocl_3224.
- 2,3,4,5-Tetrahydrodipicolinate <=> (2S,4S)-4-Hydroxy-2,3,4,5-tetrahydrodipicolinate. 2,3,4,5-Tetrahydrodipicolinate + NAD+ + H2O <=> (2S,4S)-4-Hydroxy-2,3,4,5-tetrahydrodipicolinate + NADH + H+ (R04198, EC 1.17.1.8). Catalysed by 4-hydroxy-tetrahydrodipicolinate reductase: Clocl_1796, Clocl_2407.
- 2,3,4,5-Tetrahydrodipicolinate <=> (2S,4S)-4-Hydroxy-2,3,4,5-tetrahydrodipicolinate. 2,3,4,5-Tetrahydrodipicolinate + NADP+ + H2O <=> (2S,4S)-4-Hydroxy-2,3,4,5-tetrahydrodipicolinate + NADPH + H+ (R04199, EC 1.17.1.8). Catalysed by 4-hydroxy-tetrahydrodipicolinate reductase: Clocl_1796, Clocl_2407.
- N-Succinyl-LL-2,6-diaminoheptanedioate <=> N-Succinyl-2-L-amino-6-oxoheptanedioate. N-Succinyl-LL-2,6-diaminoheptanedioate + 2-Oxoglutarate <=> N-Succinyl-2-L-amino-6-oxoheptanedioate + L-Glutamate (R04475, EC 2.6.1.17). Catalysed by acetylornithine/N-succinyldiaminopimelate aminotransferase: Clocl_0490.
- Chloroacetaldehyde <=> Chloroacetic acid. Chloroacetaldehyde + NAD+ + H2O <=> Chloroacetic acid + NADH + H+ (R05286, EC 1.2.1.3). Catalysed by aldehyde dehydrogenase (NAD+): Clocl_3758.
- trans-3-Chloro-2-propene-1-ol <=> trans-3-Chloroallyl aldehyde. trans-3-Chloro-2-propene-1-ol + NAD+ <=> trans-3-Chloroallyl aldehyde + NADH + H+ (R05233, EC 1.1.1.1). Catalysed by acetaldehyde dehydrogenase / alcohol dehydrogenase: Clocl_0117.
- trans-3-Chloroallyl aldehyde <=> trans-3-Chloroacrylic acid. trans-3-Chloroallyl aldehyde + H2O <=> trans-3-Chloroacrylic acid + 2 H+ (R05237, EC 1.2.1.3). Catalysed by aldehyde dehydrogenase (NAD+): Clocl_3758.
- cis-3-Chloro-2-propene-1-ol <=> cis-3-Chloroallyl aldehyde. cis-3-Chloro-2-propene-1-ol + NAD+ <=> cis-3-Chloroallyl aldehyde + NADH + H+ (R05234, EC 1.1.1.1). Catalysed by acetaldehyde dehydrogenase / alcohol dehydrogenase: Clocl_0117.
- cis-3-Chloroallyl aldehyde <=> cis-3-Chloroacrylic acid. cis-3-Chloroallyl aldehyde + H2O <=> cis-3-Chloroacrylic acid + 2 H+ (R05238, EC 1.2.1.3). Catalysed by aldehyde dehydrogenase (NAD+): Clocl_3758.
- 1-Hydroxymethylnaphthalene <=> 1-Naphthaldehyde. 1-Hydroxymethylnaphthalene + NAD+ <=> 1-Naphthaldehyde + NADH + H+ (R06917, EC 1.1.1.1). Catalysed by acetaldehyde dehydrogenase / alcohol dehydrogenase: Clocl_0117.
- (2-Naphthyl)methanol <=> 2-Naphthaldehyde. (2-Naphthyl)methanol + NAD+ <=> 2-Naphthaldehyde + NADH + H+ (R06927, EC 1.1.1.1). Catalysed by acetaldehyde dehydrogenase / alcohol dehydrogenase: Clocl_0117.
- 2,4-Diamino-6-nitrotoluene <=> 2,4-Diamino-6-hydroxylaminotoluene (R08034, EC 1.12.99.6, 1.2.7.1, 1.2.7.4). Catalysed by pyruvate ferredoxin oxidoreductase alpha subunit: Clocl_2720; pyruvate ferredoxin oxidoreductase beta subunit: Clocl_2719; pyruvate ferredoxin oxidoreductase delta subunit: Clocl_2721; pyruvate ferredoxin oxidoreductase gamma subunit: Clocl_2722; anaerobic carbon-monoxide dehydrogenase catalytic subunit: Clocl_0520, Clocl_0806; hydrogenase large subunit: Clocl_0951.

This pathway is Microbial metabolism in diverse environments - Acetivibrio clariflavus.
KEGG pathway ccl01120
Class: Pathway map

## Modules complete in this genome
- Phosphate acetyltransferase-acetate kinase pathway, acetyl-CoA => acetate (M00579)
- Nitrogen fixation, nitrogen => ammonia (M00175)
